L_lactis_NZ9000 (DriesClose/Validation-PaRMMoSaHN): L-proline biosynthesis IV
Organism: an organism or community that the file does not name
4 reactions and 1 gene.

1. L-proline:NAD+ 2-oxidoreductase, EC 1.5.1.49, 1.5.1.1
   2 H+ + NADH + 1-Pyrroline-2-carboxylate => NAD + L-Proline  (cytosol)
   Genes: KDHFCO_06010
   KEGG R01246; MetaNetX MNXR106883

2. L-proline:NADP+ 2-oxidoreductase, EC 1.5.1.49, 1.5.1.1
   2 H+ + NADPH + 1-Pyrroline-2-carboxylate => NADP + L-Proline  (cytosol)
   Genes: KDHFCO_06010
   KEGG R01249; MetaNetX MNXR106884

3. L-Pipecolate:NAD+ 2-oxidoreductase, EC 1.5.1.49, 1.5.1.1
   NAD + L-Pipecolate => 2 H+ + NADH + delta1-Piperideine-2-carboxylate  (cytosol)
   Genes: KDHFCO_06010
   KEGG R02201; MetaNetX MNXR94712

4. L-Pipecolate:NADP+ 2-oxidoreductase, EC 1.5.1.49, 1.5.1.1
   NADP + L-Pipecolate => 2 H+ + NADPH + delta1-Piperideine-2-carboxylate  (cytosol)
   Genes: KDHFCO_06010
   KEGG R02203; MetaNetX MNXR94711